Vitamin B6 metabolism in Homo sapiens
Subsystem of blankName (saracardoso/Metabolic_Models), a genome-scale metabolic model of Homo sapiens. It holds 11 reactions and 8 genes.

1. MAR04064, EC 3.1.3.74
   H2O + pyridoxal-phosphate => Pi + pyridoxal  (cytosol)
   Genes: SH3BP1 or ENSG00000100101 or PHOSPHO2 or KLHL23 or PDXP
   Evidence: PMID 1322411, 14522954 Closed in the default model.

2. MAR04065, EC 2.7.1.35
   ATP + pyridoxal => ADP + H+ + pyridoxal-phosphate  (cytosol)
   Genes: PDXK
   Evidence: PMID 6088736

3. MAR04071, EC 1.1.3.12, 1.4.3.5
   H2O2 + pyridoxal => O2 + pyridoxine  (cytosol)
   Genes: PNPO
   Evidence: PMID 6088736, 9601034 Closed in the default model.

4. MAR04066, EC 2.7.1.35
   ATP + pyridoxine => ADP + H+ + pyridoxine-phosphate  (cytosol)
   Genes: PDXK
   Evidence: PMID 6088736

5. MAR04067, EC 1.4.3.5
   O2 + pyridoxine-phosphate => H2O2 + pyridoxal-phosphate  (cytosol)
   Genes: PNPO
   Evidence: PMID 6088736, 9601034

6. MAR08725, EC 3.1.3.74
   H2O + pyridoxine-phosphate => Pi + pyridoxine  (cytosol)
   Genes: PHOSPHO2 or PDXP

7. MAR08102, EC 1.2.3.1
   H2O + O2 + pyridoxal => 4-pyridoxate + H2O2  (cytosol)
   Genes: AOX1

8. MAR04068, EC 2.7.1.35
   ATP + pyridoxamine => ADP + H+ + pyridoxamine-phosphate  (cytosol)
   Genes: PDXK
   Evidence: PMID 6088736

9. MAR04069, EC 1.4.3.5
   H2O + O2 + pyridoxamine-phosphate => H+ + H2O2 + NH3 + pyridoxal-phosphate  (cytosol)
   Genes: PNPO
   Evidence: PMID 6088736, 9601034

10. MAR08724, EC 3.1.3.74
   H2O + pyridoxamine-phosphate => Pi + pyridoxamine  (cytosol)
   Genes: PHOSPHO2 or PDXP

11. MAR04070, EC 1.4.3.5
   H2O + O2 + pyridoxamine => H+ + H2O2 + NH3 + pyridoxal  (cytosol)
   Genes: PNPO
   Evidence: PMID 6088736, 9601034 Closed in the default model.